BL (cumbof/muODE): inosine-5'-phosphate biosynthesis I
Organism: an organism or community that the file does not name
9 reactions and 5 genes.

1. N6-(1,2-dicarboxyethyl)AMP AMP-lyase (fumarate-forming), EC 4.3.2.2
   Adenylosuccinate <-> AMP + Fumarate  (cytosol)
   Genes: CP001095_1_683

2. 1-(5'-Phosphoribosyl)-5-amino-4-(N-succinocarboxamide)-imidazole AMP-lyase, EC 4.3.2.2
   SAICAR <-> H+ + Fumarate + AICAR  (cytosol)
   Genes: CP001095_1_683

3. 10-Formyltetrahydrofolate:5'-phosphoribosyl-5-amino-4-imidazolecarboxamide formyltransferase, EC 2.1.2.3
   10-Formyltetrahydrofolate + AICAR <-> Tetrahydrofolate + FAICAR  (cytosol)
   Genes: CP001095_1_1170

4. IMP 1,2-hydrolase (decyclizing), EC 3.5.4.10
   H2O + IMP <-> FAICAR  (cytosol)
   Genes: CP001095_1_1170

5. 5-amino-1-(5-phospho-D-ribosyl)imidazole:carbon-dioxide ligase (ADP-forming), EC 6.3.4.18
   ATP + H2CO3 + AIR -> Phosphate + H+ + ADP + 5-phosphoribosyl-5-carboxyaminoimidazole  (cytosol)
   Genes: CP001095_1_2043

6. 5-carboxyamino-1-(5-phospho-D-ribosyl)imidazole carboxymutase, EC 5.4.99.18
   5-phosphoribosyl-5-carboxyaminoimidazole <-> 5'-Phosphoribosyl-4-carboxy-5-aminoimidazole  (cytosol)
   Genes: CP001095_1_2044

7. 1-(5-Phosphoribosyl)-5-amino-4-carboxyimidazole:L-aspartate ligase (ADP-forming), EC 6.3.2.6
   ATP + L-Aspartate + 5'-Phosphoribosyl-4-carboxy-5-aminoimidazole -> Phosphate + H+ + ADP + SAICAR  (cytosol)
   Genes: CP001095_1_2005

8. NCAIR synthetase and NCAIR mutase, EC 6.3.4.18
   ATP + H2CO3 + AIR -> Phosphate + H+ + ADP + 5'-Phosphoribosyl-4-carboxy-5-aminoimidazole  (cytosol)
   Genes: CP001095_1_2043

9. phosphoribosylaminoimidazole carboxylase (ATP-dependent), EC 6.3.4.18
   H2O + CO2 + ATP + AIR -> Phosphate + 2 H+ + ADP + 5'-Phosphoribosyl-4-carboxy-5-aminoimidazole  (cytosol)
   Genes: CP001095_1_2043

Genes: CP001095_1_683, CP001095_1_1170, CP001095_1_2005, CP001095_1_2043, CP001095_1_2044